Organism: Rattus norvegicus
Category: Metabolic

Description:
A triglyceride (TG, triacylglycerol, TAG, or triacylglyceride) is an ester derived from glycerol and three fatty acids. Triglycerides are the main constituents of body fat in humans and other animals, as well as vegetable fat. They are also present in the blood to enable the bidirectional transference of adipose fat and blood glucose from the liver, and are a major component of human skin oils (Wikipedia). De novo biosynthesis of triglycerides is also known as the phosphatidic acid pathway, and it is mainly associated with the liver and adipose tissue. All membrane-localized enzymes are coloured dark green in the image. First, dihydroxyacetone phosphate (or glycerone phosphate) from glycolysis is used by the cytosolic enzyme glycerol-3-phosphate dehydrogenase [NAD(+)] to synthesize sn-glycerol 3-phosphate. Second, the mitochondrial outer membrane enzyme glycerol-3-phosphate acyltransferase esterifies an acyl-group to the sn-1 position of sn-glycerol 3-phosphate to form 1-acyl-sn-glycerol 3-phosphate (lysophosphatidic acid or LPA). The next three steps are localized to the endoplasmic reticulum membrane. The enzyme 1-acyl-sn-glycerol-3-phosphate acyltransferase converts LPA into phosphatidic acid (1,2-diacyl-sn-glycerol 3-phosphate) by esterifying an acyl-group to the sn-2 position of the glycerol backbone. Next, magnesium-dependent phosphatidate phosphatase catalyzes the conversion of phosphatidic acid into diacylglycerol. Last, the enzyme diacylglycerol O-acyltransferase synthesizes triacylglycerol from diacylglycerol and a fatty acyl-CoA.

Reactions:
1. NADH + Dihydroxyacetone phosphate + Hydrogen Ion => NAD + Glycerol 3-phosphate; catalyst: Glycerol-3-phosphate dehydrogenase [NAD(+)], cytoplasmic (Gpd1l)
2. Anteisoheneicosanoyl-CoA + Glycerol 3-phosphate => Coenzyme A + LPA(a-21:0/0:0); catalyst: Glycerol-3-phosphate acyltransferase 2, mitochondrial (Gpat2)
3. Transport: LPA(a-21:0/0:0) [Mitochondrial Outer Membrane] => LPA(a-21:0/0:0) [Endoplasmic Reticulum Membrane]
4. Tridecanoyl-CoA + LPA(a-21:0/0:0) => Coenzyme A + PA(a-21:0/13:0); catalyst: 1-acylglycerol-3-phosphate O-acyltransferase 1
5. PA(a-21:0/13:0) + Water => DG(a-21:0/13:0/0:0) + Phosphate; catalyst: Lipin 2
6. DG(a-21:0/13:0/0:0) + Isotetradecanoyl-CoA => Coenzyme A + TG(a-21:0/13:0/i-14:0); catalyst: Diacylglycerol O-acyltransferase (Dgat1)

Linked pathways:
Glycolysis via Dihydroxyacetone phosphate

Proteins:
Glycerol-3-phosphate dehydrogenase [NAD(+)] (Gpd1l, D3ZAP9); Glycerol-3-phosphate acyltransferase 2, mitochondrial (Gpat2, D3ZI76); 1-acylglycerol-3-phosphate O-acyltransferase 1; Lipin 2; Diacylglycerol O-acyltransferase 1 (Dgat1, Q9ERM3)

Metabolites:
Anteisoheneicosanoyl-CoA; Coenzyme A; DG(a-21:0/13:0/0:0); Dihydroxyacetone phosphate; Glycerol 3-phosphate; Hydrogen Ion; Isotetradecanoyl-CoA; LPA(a-21:0/0:0); NAD; NADH; PA(a-21:0/13:0); Phosphate; TG(a-21:0/13:0/i-14:0); Tridecanoyl-CoA; Water

Pathway: De Novo Triacylglycerol Biosynthesis TG(a-21:0/13:0/i-14:0) (SMP0106695, PW107736)